# Butanoate metabolism - Xanthomonas sp. GW
KEGG pathway xag00650
Organism: Xanthomonas sp. GW (Prokaryotes > Bacteria > other Gammaproteobacteria > Xanthomonas)
The steps and any description are KEGG's general ones. This genome's genes are matched to them by orthology.
Class: Metabolism > Carbohydrate metabolism

[GABA (gamma-Aminobutyrate) shunt (module M00027, partly present)]
Step 1: L-Glutamate => 4-Aminobutanoate. Reaction R00261. No gene is listed for this step.
Step 2: 4-Aminobutanoate <=> Succinate semialdehyde. 4-Aminobutanoate + 2-Oxoglutarate <=> Succinate semialdehyde + L-Glutamate (R01648, EC 2.6.1.19). Catalysed by 4-aminobutyrate aminotransferase / (S)-3-amino-2-methylpropionate transaminase / 5-aminovalerate transaminase: HEP73_02582.
Step 3: Succinate semialdehyde => Succinate. Succinate semialdehyde + NAD+ + H2O <=> Succinate + NADH + H+ (R00713, EC 1.2.1.16). Catalysed by succinate-semialdehyde dehydrogenase / glutarate-semialdehyde dehydrogenase: HEP73_01691. Alternatively: Succinate semialdehyde + NADP+ + H2O <=> Succinate + NADPH + H+ (R00714, EC 1.2.1.16, 1.2.1.79). Catalysed by succinate-semialdehyde dehydrogenase / glutarate-semialdehyde dehydrogenase: HEP73_01691.

[Ketone body biosynthesis, acetyl-CoA => acetoacetate/3-hydroxybutyrate/acetone (module M00088, partly present)]
Step 1: Acetyl-CoA <=> Acetoacetyl-CoA. 2 Acetyl-CoA <=> CoA + Acetoacetyl-CoA (R00238, EC 2.3.1.9). Catalysed by acetyl-CoA C-acetyltransferase: HEP73_00252, HEP73_02957.
Step 2: Acetoacetyl-CoA + Acetyl-CoA => (S)-3-Hydroxy-3-methylglutaryl-CoA. Reaction R01978. No gene is listed for this step.
Step 3: (S)-3-Hydroxy-3-methylglutaryl-CoA => Acetoacetate + Acetyl-CoA. (S)-3-Hydroxy-3-methylglutaryl-CoA <=> Acetyl-CoA + Acetoacetate (R01360, EC 4.1.3.4). Catalysed by hydroxymethylglutaryl-CoA lyase: HEP73_02415.
Step 4: Acetoacetate <=> (R)-3-Hydroxybutanoate. (R)-3-Hydroxybutanoate + NAD+ <=> Acetoacetate + NADH + H+ (R01361, EC 1.1.1.30). Catalysed by 3-hydroxybutyrate dehydrogenase: HEP73_02091.
Step 5: From the product of step 3: Acetoacetate => Acetone. Reaction R01366. No gene is listed for this step.

[Further reactions]
  Succinate <=> Fumarate. Quinone + Succinate <=> Hydroquinone + Fumarate (R02164, EC 1.3.5.1). Catalysed by succinate dehydrogenase flavoprotein subunit: sdhA (HEP73_02613); succinate dehydrogenase iron-sulfur subunit: sdhB (HEP73_02612); succinate dehydrogenase cytochrome b subunit: sdhC (HEP73_02615); succinate dehydrogenase membrane anchor subunit: sdhD (HEP73_02614).
  Pyruvate => (S)-2-Acetolactate. (S)-2-Acetolactate + CO2 <=> 2 Pyruvate (R00226, EC 2.2.1.6). Catalysed by acetolactate synthase I/II/III large subunit: HEP73_00903; acetolactate synthase II small subunit: HEP73_00902.
  Crotonoyl-CoA => Butanoyl-CoA. Butanoyl-CoA + NAD+ <=> Crotonoyl-CoA + NADH + H+ (R01171, EC 1.3.1.44). Catalysed by enoyl-[acyl-carrier protein] reductase / trans-2-enoyl-CoA reductase (NAD+): HEP73_00047.
  Crotonoyl-CoA <=> (S)-3-Hydroxybutanoyl-CoA. (S)-3-Hydroxybutanoyl-CoA <=> Crotonoyl-CoA + H2O (R03026, EC 4.2.1.150, 4.2.1.17). Catalysed by short-chain-enoyl-CoA hydratase: HEP73_01628; 3-hydroxyacyl-CoA dehydrogenase / enoyl-CoA hydratase / 3-hydroxybutyryl-CoA epimerase: HEP73_02988.
  (S)-3-Hydroxybutanoyl-CoA <=> Acetoacetyl-CoA. (S)-3-Hydroxybutanoyl-CoA + NAD+ <=> Acetoacetyl-CoA + NADH + H+ (R01975, EC 1.1.1.35). Catalysed by 3-hydroxyacyl-CoA dehydrogenase / enoyl-CoA hydratase / 3-hydroxybutyryl-CoA epimerase: HEP73_02988; 3-hydroxyacyl-CoA dehydrogenase: fadB (HEP73_02044).
  (S)-3-Hydroxybutanoyl-CoA <=> (R)-3-Hydroxybutanoyl-CoA (R03276, EC 5.1.2.3). Catalysed by 3-hydroxyacyl-CoA dehydrogenase / enoyl-CoA hydratase / 3-hydroxybutyryl-CoA epimerase: HEP73_02988.
  (R)-3-Hydroxybutanoyl-CoA <=> Acetoacetyl-CoA. (R)-3-Hydroxybutanoyl-CoA + NADP+ <=> Acetoacetyl-CoA + NADPH + H+ (R01977, EC 1.1.1.36). Catalysed by acetoacetyl-CoA reductase: HEP73_00872, HEP73_01804.
  (R)-3-Hydroxybutanoyl-CoA <=> Poly-beta-hydroxybutyrate. n (R)-3-Hydroxybutanoyl-CoA <=> Poly-beta-hydroxybutyrate + n CoA (R04254, EC 2.3.1.304). Catalysed by poly[(R)-3-hydroxyalkanoate] polymerase subunit PhaC: HEP73_02094; poly[(R)-3-hydroxyalkanoate] polymerase subunit PhaE: HEP73_02093.
  Poly-beta-hydroxybutyrate <=> (R)-3-((R)-3-Hydroxybutanoyloxy)butanoate. Poly-beta-hydroxybutyrate + H2O <=> Poly[(R)-3-hydroxybutanoate]x + (R)-3-((R)-3-Hydroxybutanoyloxy)butanoate (R05118, EC 3.1.1.75). Catalysed by poly(3-hydroxybutyrate) depolymerase: HEP73_01556.
  Succinyl-CoA <=> Succinate. Succinyl-CoA + Acetate <=> Acetyl-CoA + Succinate (R10343, EC 2.8.3.18). Catalysed by succinyl-CoA:acetate CoA-transferase: HEP73_03896.

[Other genes on the map]
  HEP73_03657: CoA transferase subunit
  HEP73_03656: CoA transferase subunit
